LF_bin_16_pep (JianfengLiu1/Biohydrogen_GEMs_iMeta): Cofactor and Prosthetic Group Metabolism
Organism: an organism or community that the file does not name
8 reactions and 5 genes.
The model file names no subsystems; reactions are grouped by the subsystem or pathway that their identifiers have in BiGG, VMH, KEGG or MetaCyc, so a group may be only a fragment of its pathway.

- H2O + O-Phospho-4-hydroxy-L-threonine => 4-Hydroxy-L-threonine + Phosphate in the cytosol. 4-Hydroxy-L-threonine synthase, encoded by LF_bin_16_GM000481.
- ATP + Dephospho-CoA => ADP + CoA + H+ in the cytosol. Dephospho-CoA kinase, no gene assigned.
- Nicotinate D-ribonucleoside + Phosphate <=> Nicotinate + Alpha-D-Ribose 1-phosphate + H+ in the cytosol. Nucleotide phosphatase, no gene assigned.
- Hydrogen peroxide + Reduced thioredoxin => 2 H2O + Oxidized thioredoxin in the cytosol. Hydrogen peroxide reductase (thioredoxin) (EC 1.11.1.15, 1.11.1.16), encoded by LF_bin_16_GM000927 or LF_bin_16_GM001109.
- Beta-Alanine + ATP + (R)-Pantoate => AMP + (R)-Pantothenate + Diphosphate in the cytosol. Pantothenate synthase, no gene assigned.
- GcvH N6-(lipoyl)lysine + Glycine + H+ => CO2 + S-Aminomethyldihydrolipoylprotein (gcvH) in the cytosol. Glycine-cleavage complex, encoded by LF_bin_16_GM000694 and LF_bin_16_GM001124.
- S-Aminomethyldihydrolipoylprotein (gcvH) + 5,6,7,8-Tetrahydrofolate => Dihydrolipolprotein (gcvH) + 5,10-Methylenetetrahydrofolate + Ammonium in the cytosol. Glycine cleavage complex, encoded by LF_bin_16_GM000694.
- Dihydrolipolprotein (gcvH) + NAD+ <=> GcvH N6-(lipoyl)lysine + H+ + NADH in the cytosol. Glycine-cleavage complex, encoded by LF_bin_16_GM000694.